One subsystem of iNJ661m_SBML_xml (wbryant/incognito), a genome-scale metabolic model of Mycobacterium tuberculosis H37Rv: 9 reactions and 7 genes.

1. acetylornithine transaminase, EC 2.6.1.11
   N2-Acetyl-L-ornithine + 2-Oxoglutarate ⇌ N-Acetyl-L-glutamate-5-semialdehyde + L-Glutamate  (cytoplasm)
   Genes: argD [Rv1655]

2. N acetyl g glutamyl phosphate reductase, EC 1.2.1.38
   N-Acetyl-L-glutamate-5-semialdehyde + Nicotinamide-adenine-dinucleotide-phosphate + Phosphate ⇌ N-Acetyl-L-glutamyl-5-phosphate + H + Nicotinamide-adenine-dinucleotide-phosphate-reduced  (cytoplasm)
   Genes: argC [Rv1652]

3. glutamate 5 semialdehyde dehydrogenase, EC 1.2.1.41
   L-Glutamate-5-phosphate + H + Nicotinamide-adenine-dinucleotide-phosphate-reduced → L-Glutamate-5-semialdehyde + Nicotinamide-adenine-dinucleotide-phosphate + Phosphate  (cytoplasm)
   Genes: proA [Rv2427c]

4. N acetylglutamate synthase, EC 2.3.1.1
   Acetyl-CoA + L-Glutamate → N-Acetyl-L-glutamate + Coenzyme-A + H  (cytoplasm)
   Genes: argJ [Rv1653]

5. acetylglutamate kinase, EC 2.7.2.8
   N-Acetyl-L-glutamate + ATP → N-Acetyl-L-glutamyl-5-phosphate + ADP  (cytoplasm)
   Genes: argB [Rv1654]

6. ornithine transacetylase, EC 2.3.1.35
   N2-Acetyl-L-ornithine + L-Glutamate ⇌ N-Acetyl-L-glutamate + Ornithine  (cytoplasm)
   Genes: argJ [Rv1653]

7. glutamate 5 kinase, EC 2.7.2.11
   ATP + L-Glutamate → ADP + L-Glutamate-5-phosphate  (cytoplasm)
   Genes: proB [Rv2439c]

8. glutamate 5 semialdehyde dehydrogenase, EC 1.2.1.41
   L-Glutamate-5-phosphate + H + Nicotinamide-adenine-dinucleotide-reduced → L-Glutamate-5-semialdehyde + Nicotinamide-adenine-dinucleotide + Phosphate  (cytoplasm)
   Genes: proA [Rv2427c]

9. spermidine synthase, EC 2.5.1.16
   S-Adenosylmethioninamine + Putrescine → 5-Methylthioadenosine + H + Spermidine  (cytoplasm)
   Genes: speE [Rv2601]

Genes: argB, argJ, argD, argC, proA, proB, speE

Subsystem: Urea Cycle